Organism: Bos taurus
Category: Metabolite Pathway / Metabolic
Propagated by homology from SMP0018208

## Summary
A triglyceride (TG, triacylglycerol, TAG, or triacylglyceride) is an ester derived from glycerol and three fatty acids. Triglycerides are the main constituents of body fat in humans and other animals, as well as vegetable fat. They are also present in the blood to enable the bidirectional transference of adipose fat and blood glucose from the liver, and are a major component of human skin oils. (Wikipedia) De novo biosynthesis of triglycerides is also known as the phosphatidic acid pathway, and it is mainly associated with the liver and adipose tissue. All membrane-localized enzymes are coloured dark green in the image. First, dihydroxyacetone phosphate (or glycerone phosphate) from glycolysis is used by the cytosolic enzyme glycerol-3-phosphate dehydrogenase [NAD(+)] to synthesize sn-glycerol 3-phosphate. Second, the mitochondrial outer membrane enzyme glycerol-3-phosphate acyltransferase esterifies an acyl-group to the sn-1 position of sn-glycerol 3-phosphate to form 1-acyl-sn-glycerol 3-phosphate (lysophosphatidic acid or LPA). The next three steps are localized to the endoplasmic reticulum membrane. The enzyme 1-acyl-sn-glycerol-3-phosphate acyltransferase converts LPA into phosphatidic acid (1,2-diacyl-sn-glycerol 3-phosphate) by esterifying an acyl-group to the sn-2 position of the glycerol backbone. Next, magnesium-dependent phosphatidate phosphatase catalyzes the conversion of phosphatidic acid into diacylglycerol. Last, the enzyme diacylglycerol O-acyltransferase synthesizes triacylglycerol from diacylglycerol and a fatty acyl-CoA.

## Proteins
Glycerol-3-phosphate dehydrogenase [NAD(+)], cytoplasmic (GPD1, Q5EA88)

## Metabolites
Clupanodonoyl-CoA; Coenzyme A; DG(16:0/22:5(7Z,10Z,13Z,16Z,19Z)/0:0); Dihydroxyacetone phosphate; Glycerol 3-phosphate; Hydrogen Ion; LysoPA(16:0/0:0); NAD; NADH; PA(16:0/22:5(7Z,10Z,13Z,16Z,19Z)); Phosphate; TG(16:0/22:5(7Z,10Z,13Z,16Z,19Z)/18:3(6Z,9Z,12Z)); Water; γ-Linolenoyl-CoA

## Reactions among these elements
1. Dihydroxyacetone phosphate + NADH => Glycerol 3-phosphate + NAD; catalysed by Glycerol-3-phosphate dehydrogenase [NAD(+)], cytoplasmic (GPD1)
2. LysoPA(16:0/0:0) + Clupanodonoyl-CoA => Coenzyme A + PA(16:0/22:5(7Z,10Z,13Z,16Z,19Z)); catalysed by 1-Acyl-sn-glycerol-3-phosphate acyltransferase (AGPAT1)
3. PA(16:0/22:5(7Z,10Z,13Z,16Z,19Z)) + Water => DG(16:0/22:5(7Z,10Z,13Z,16Z,19Z)/0:0) + Phosphate; catalysed by Phosphatidate phosphatase
4. DG(16:0/22:5(7Z,10Z,13Z,16Z,19Z)/0:0) + γ-Linolenoyl-CoA => TG(16:0/22:5(7Z,10Z,13Z,16Z,19Z)/18:3(6Z,9Z,12Z)) + Coenzyme A; catalysed by Diacylglycerol O-acyltransferase

## References
PMID 16305752, PMID 16276094, PMID 11860120, PMID 19393038, PMID 11827942, PMID 12077321

Pathway: De Novo Triacylglycerol Biosynthesis TG(16:0/22:5(7Z,10Z,13Z,16Z,19Z)/18:3(6Z,9Z,12Z)) (SMP0152129)